AGORA2 Streptococcus pneumoniae D39: Vitamin B2 metabolism
Organism: Streptococcus pneumoniae D39
11 reactions and 9 genes.

- D-ribulose 5-phosphate(2-) → 3,4-dihydroxy-2-butanone 4-phosphate + Formate + proton in the cytosol. 3,4-Dihydroxy-2-butanone-4-phosphate synthase (EC 4.1.99.12), encoded by 373153.27.192_6.peg.
- 4-(1-D-Ribitylamino)-5-aminouracil + 3,4-dihydroxy-2-butanone 4-phosphate → 6,7-Dimethyl-8-(1-D-ribityl)lumazine + 2 Water + hydrogenphosphate in the cytosol. riboflavin synthase (EC 2.5.1.9), encoded by 373153.27.191_8.peg.
- 2 6,7-Dimethyl-8-(1-D-ribityl)lumazine → 4-(1-D-Ribitylamino)-5-aminouracil + Riboflavin in the cytosol. riboflavin synthase (EC 2.5.1.9), encoded by 373153.27.193_10.peg.
- ATP + Riboflavin → ADP + FMN + proton in the cytosol. Riboflavin Kinase (EC 2.7.1.26), encoded by 373153.27.1113_19_17.peg.
- ATP + FMN + proton → Flavin adenine dinucleotide oxidized + Diphosphate in the cytosol. FMN Adenylyltransferase (EC 2.7.7.2), encoded by 373153.27.1113_19_17.peg.
- 2,5-Diamino-6-(ribosylamino)-4-(3H)-pyrimidinone 5-phosphate + Water + proton → 5-Amino-6-(5-phosphoribosylamino)uracil + Ammonium in the cytosol. diaminohydroxyphosphoribosylaminopryrimidine deaminase (25drapp) (EC 3.5.4.26), encoded by 373153.27.194_2_5.peg.
- 5-Amino-6-(5-phosphoribosylamino)uracil + proton + Nicotinamide adenine dinucleotide phosphate - reduced → 5-Amino-6-(5-phosphoribitylamino)uracil + Nicotinamide adenine dinucleotide phosphate in the cytosol. 5-amino-6-(5-phosphoribosylamino)uracil reductase (EC 1.1.1.193), encoded by 373153.27.194_2_5.peg.
- 4 Fe2+ + 4 proton + O2 → 4 Fe3+ + 2 Water in the cytosol. Ferroxidase (EC 1.16.3.1), encoded by SPD_RS07455.
- GTP + 3 Water → 2,5-Diamino-6-hydroxy-4-(5-phosphoribosylamino)-pyrimidine + Formate + 2 proton + Diphosphate in the cytosol. GTP cyclohydrolase II (EC 3.5.4.25), encoded by 373153.27.192_6.peg.
- 2,5-Diamino-6-hydroxy-4-(5-phosphoribosylamino)-pyrimidine + Water + proton → 5-Amino-6-(5-phosphoribosylamino)uracil + Ammonium in the cytosol. diaminohydroxyphosphoribosylaminopyrimidine deaminase (EC 3.5.4.26), encoded by SPD_RS00940 and SPD_RS00940.
- ATP + GTP → AMP + Guanosine 3-diphosphate 5-triphosphate + proton in the cytosol. GTP diphosphokinase (EC 2.7.6.5), encoded by SPD_RS07755 or SPD_RS05280.

Genes: 373153.27.194_2_5.peg, 373153.27.192_6.peg, SPD_RS00940, SPD_RS07455, 373153.27.1113_19_17.peg, SPD_RS07755, SPD_RS05280, 373153.27.191_8.peg, 373153.27.193_10.peg